Path2Models BMID000000141694: Peptidoglycan biosynthesis
Organism: Methanoplanus petrolearius (strain DSM 11571 / OCM 486 / SEBR 4847)
1 reaction and 1 gene.
The model assigns no subsystems; reactions are grouped by the KEGG pathway of their KEGG reaction, so a group may be only a fragment of its pathway. Arrows are two-way because the pipeline did not curate directions.

1. D-alanine:D-alanine ligase (ADP-forming), EC 6.3.2.4
   H(+) + D-alanyl-D-alanine + ADP + phosphate <-> 2 D-alanine zwitterion + ATP  (intracellular)
   Genes: MPET_RS02650 [Mpet_0522]